1-Acyl-sn-glycero-3-phosphoethanolamine (N-C16:0) metabolism (SMP0710751)

Organism: Legionella pneumophila str. Paris
Category: Metabolite Pathway / Metabolic
Propagated by homology from SMP0653487

Description
The metabolism of 1-Acyl-sn-glycero-3-phosphoethanolamine compounds represents a tightly coordinated sequence of biosynthetic and degradative processes that connect lipid metabolism with central carbon pathways such as glycolysis. The pathway typically begins with the formation of glycerol 3-phosphate, generated through the NADPH-dependent reduction of dihydroxyacetone phosphate (DHAP) by glycerol-3-phosphate dehydrogenase, linking the lipid pathway to glycolytic intermediates. This glycerol 3-phosphate then serves as a foundational scaffold for phospholipid biosynthesis. In the first acylation step, glycerol-3-phosphate acyltransferase transfers an acyl group from a corresponding acyl-CoA (such as lauroyl-, myristoyl-, or palmitoyl-CoA) to the sn-1 position, producing a lysophosphatidic acid (LysoPA) species. A second acyl chain, typically unsaturated, is added at the sn-2 position by 1-acylglycerol-3-phosphate O-acyltransferase, forming a fully acylated phosphatidic acid (PA). This PA is then activated by CDP-diglyceride synthetase using cytidine triphosphate (CTP) to yield CDP-diacylglycerol (CDP-DG), a key intermediate in the biosynthesis of phospholipids. Through the action of phosphatidylserine synthase, L-serine is incorporated to form phosphatidylserine (PS), which is subsequently decarboxylated by phosphatidylserine decarboxylase to produce phosphatidylethanolamine (PE). This PE can then undergo N-acylation of its ethanolamine headgroup, catalyzed by phospholipase A1, which transfers an additional acyl group (often saturated) from an acyl-CoA to form 1-Acyl-sn-glycero-3-phosphoethanolamine (N-acyl-PE). At this point, the N-acyl-PE molecule may function as a membrane-associated signaling or structural lipid. However, it can also be routed back into central metabolism. Glycerophosphoryl diester phosphodiesterase hydrolyzes the compound to yield 1-acyl-sn-glycerol 3-phosphate, ethanolamine, and a proton. The liberated ethanolamine is further catabolized by ethanolamine ammonia-lyase, which converts it into acetaldehyde and ammonia. Acetaldehyde is then oxidized by acetaldehyde dehydrogenase in the presence of NAD⁺ and Coenzyme A to form acetyl-CoA, a core metabolic intermediate that feeds directly into the TCA cycle or glycolysis via the acetyl-CoA.